# Pantothenate and CoA biosynthesis - Alteromonas sp. OM2203
KEGG pathway altz00770
Organism: Alteromonas sp. OM2203 (Prokaryotes > Bacteria > other Gammaproteobacteria > Alteromonas)
Projected from a reference pathway through KEGG orthologs, so not all of it need apply to this organism.
Only part of this genome's gene assignments is listed here.
Class: Metabolism > Metabolism of cofactors and vitamins

[Pantothenate biosynthesis, valine/L-aspartate => pantothenate (module M00119, partly present)]
(1) L-Valine <=> 3-Methyl-2-oxobutanoic acid. L-Valine + 2-Oxoglutarate <=> 3-Methyl-2-oxobutanoic acid + L-Glutamate (R01214, EC 2.6.1.42). Catalysed by branched-chain amino acid aminotransferase: ACM0P2_01600.
(2) 3-Methyl-2-oxobutanoic acid => 2-Dehydropantoate. 5,10-Methylenetetrahydrofolate + 3-Methyl-2-oxobutanoic acid + H2O <=> Tetrahydrofolate + 2-Dehydropantoate (R01226, EC 2.1.2.11). Catalysed by 3-methyl-2-oxobutanoate hydroxymethyltransferase: panB (ACM0P2_17925).
(3) 2-Dehydropantoate <=> (R)-Pantoate. Reaction R02472.
(4) New starting compound: L-Aspartate => beta-Alanine. L-Aspartate <=> beta-Alanine + CO2 (R00489, EC 4.1.1.11). Catalysed by aspartate 1-decarboxylase: panP (ACM0P2_17935).
(5) (R)-Pantoate + beta-Alanine => Pantothenate. ATP + (R)-Pantoate + beta-Alanine <=> AMP + Diphosphate + Pantothenate (R02473, EC 6.3.2.1). Catalysed by pantoate--beta-alanine ligase: panC (ACM0P2_17930).

[Further reactions]
* Pantetheine 4'-phosphate <=> Dephospho-CoA. ATP + Pantetheine 4'-phosphate <=> Diphosphate + Dephospho-CoA (R03035, EC 2.7.7.3). Catalysed by pantetheine-phosphate adenylyltransferase: coaD (ACM0P2_00305).
* Pantetheine 4'-phosphate <=> Dephospho-CoA. Dephospho-CoA + H2O <=> Pantetheine 4'-phosphate + AMP (R03036, EC 3.6.1.9). Catalysed by nucleoside triphosphate diphosphatase: mazG (ACM0P2_03425).
* CoA + Apo-[acyl-carrier protein] => Acyl-carrier protein + Adenosine 3',5'-bisphosphate. CoA + Apo-[acyl-carrier protein] <=> Adenosine 3',5'-bisphosphate + Acyl-carrier protein (R01625, EC 2.7.8.7). Catalysed by holo-[acyl-carrier protein] synthase: acpS (ACM0P2_03410).
* Pyruvate => (S)-2-Acetolactate. (S)-2-Acetolactate + CO2 <=> 2 Pyruvate (R00226, EC 2.2.1.6). Catalysed by acetolactate synthase I/III small subunit: ilvN (ACM0P2_02150).
* (S)-2-Acetolactate => (R)-2,3-Dihydroxy-3-methylbutanoate. (R)-2,3-Dihydroxy-3-methylbutanoate + NADP+ <=> (S)-2-Acetolactate + NADPH + H+ (R04439, EC 1.1.1.86). Catalysed by ketol-acid reductoisomerase: ilvC (ACM0P2_19595).
* (R)-2,3-Dihydroxy-3-methylbutanoate => 3-Methyl-2-oxobutanoic acid. (R)-2,3-Dihydroxy-3-methylbutanoate <=> 3-Methyl-2-oxobutanoic acid + H2O (R04441, EC 4.2.1.9). Catalysed by dihydroxy-acid dehydratase: ilvD (ACM0P2_19575).

[Modules complete in this genome]
* Valine/isoleucine biosynthesis, pyruvate => valine / 2-oxobutanoate => isoleucine (M00019)
* Coenzyme A biosynthesis, pantothenate => CoA (M00120)
